EMBL GEMs Syntrophus gentianae DSM 8423: Murein Recycling
Organism: Syntrophus gentianae DSM 8423
27 reactions and 16 genes.
The model file names no subsystems; reactions are grouped by the subsystem or pathway that their identifiers have in BiGG, VMH, KEGG or MetaCyc, so a group may be only a fragment of its pathway.

1. D-alanine-D-alanine dipeptidase (ALAALAD), EC 3.4.13.22
   D-Alanyl-D-alanine + H2O → 2 D-Alanine  (cytosol)
   Genes: WP_093884223.1

2. Murein D,D-endopeptidase (murein4px4px4p) (periplasm) (MDDEP4pp)
   H2O + Three disacharide linked murein units (tetrapeptide crosslinked tetrapeptide (A2pm->D-ala) & tetrapeptide corsslinked tetrapeptide (A2pm->D-ala)) (middle of chain) → Three disacharide linked murein units (tetrapeptide crosslinked tetrapeptide (A2pm->D-ala), one uncrosslinked tetrapaptide) (middle of chain)  (periplasm)

3. Murein lytic transglycosylase (murein4px4p4p) (periplasm) (MLTGY4pp)
   Three disacharide linked murein units (tetrapeptide crosslinked tetrapeptide (A2pm->D-ala), one uncrosslinked tetrapaptide) (middle of chain) → N-Acetyl-D-glucosamine(anhydrous)N-Acetylmuramyl-tetrapeptide + Two disacharide linked murein units, tetrapeptide corsslinked tetrapeptide (A2pm->D-ala) (middle of chain)  (periplasm)
   Genes: WP_093882646.1 or WP_093883269.1 or WP_093883277.1 or WP_093884073.1

4. N-Acetyl-D-glucosamine(anhydrous)N-Acetylmuramyl-tetrapeptide amidase (periplasm) (AGM4PApp)
   N-Acetyl-D-glucosamine(anhydrous)N-Acetylmuramyl-tetrapeptide + H2O → L-alanine-D-glutamate-meso-2,6-diaminoheptanedioate-D-alanine + N-Acetyl-D-glucosamine(anhydrous)N-Acetylmuramic acid  (periplasm)
   Genes: WP_093884149.1 or WP_093884342.1

5. Tetrapeptide (LalaDgluMdapDala) transport via ABC system (periplasm) (4PEPTabcpp)
   ATP [cytosol] + H2O [cytosol] + L-alanine-D-glutamate-meso-2,6-diaminoheptanedioate-D-alanine [periplasm] → L-alanine-D-glutamate-meso-2,6-diaminoheptanedioate-D-alanine [cytosol] + ADP [cytosol] + H+ [cytosol] + Phosphate [cytosol]

6. Tetrapeptide L,D-carboxypeptidase (4PCP)
   L-alanine-D-glutamate-meso-2,6-diaminoheptanedioate-D-alanine + H2O → L-alanine-D-glutamate-meso-2,6-diaminoheptanedioate + D-Alanine  (cytosol)
   Genes: WP_093882358.1

7. UDP-N-acetylmuramate:L-alanyl-gamma-D-glutamyl-meso-diaminopimelate ligase (UM3PL)
   L-alanine-D-glutamate-meso-2,6-diaminoheptanedioate + ATP + UDP-N-acetylmuramate → ADP + H+ + Phosphate + UDP-N-acetylmuramoyl-L-alanyl-D-gamma-glutamyl-meso-2,6-diaminopimelate  (cytosol)

8. GlcNAc-anhMurNAc transport in via proton symport (periplasm) (AGMt2pp)
   N-Acetyl-D-glucosamine(anhydrous)N-Acetylmuramic acid [periplasm] + H+ [periplasm] → N-Acetyl-D-glucosamine(anhydrous)N-Acetylmuramic acid [cytosol] + H+ [cytosol]
   Genes: WP_093882801.1

9. N-Acetyl-D-glucosamine(anhydrous)N-Acetylmuramyl beta -1,4-N-acetylglucosaminidase (AGMH)
   N-Acetyl-D-glucosamine(anhydrous)N-Acetylmuramic acid + H2O → N-Acetyl-D-glucosamine + 1,6-anhydrous-N-Acetylmuramate  (cytosol)
   Genes: WP_093883948.1

10. N-acetylglucosamine kinase (ACGAMK), EC 2.7.1.59
   N-Acetyl-D-glucosamine + ATP → N-Acetyl-D-glucosamine 6-phosphate + ADP + H+  (cytosol)

11. 1,6-anhydrous-N-Acetylmuramate kinase (ANHMK)
   1,6-anhydrous-N-Acetylmuramate + ATP + H2O → N-acetylmuramate 6-phosphate + ADP + H+  (cytosol)

12. GlcNAc-anhMurNAc tetrapeptide transport in via proton symport (periplasm) (AGM4Pt2pp)
   N-Acetyl-D-glucosamine(anhydrous)N-Acetylmuramyl-tetrapeptide [periplasm] + H+ [periplasm] → N-Acetyl-D-glucosamine(anhydrous)N-Acetylmuramyl-tetrapeptide [cytosol] + H+ [cytosol]
   Genes: WP_093882801.1

13. N-Acetyl-D-glucosamine(anhydrous)N-Acetylmuramyl-tetrapeptide amidase (AGM4PA)
   N-Acetyl-D-glucosamine(anhydrous)N-Acetylmuramyl-tetrapeptide + H2O → L-alanine-D-glutamate-meso-2,6-diaminoheptanedioate-D-alanine + N-Acetyl-D-glucosamine(anhydrous)N-Acetylmuramic acid  (cytosol)
   Genes: WP_093884342.1

14. N-Acetyl-D-glucosamine(anhydrous)N-Acetylmuramyl-tetrapeptide L,D-carboxypeptidase (AGM4PCP)
   N-Acetyl-D-glucosamine(anhydrous)N-Acetylmuramyl-tetrapeptide + H2O → D-Alanine + N-Acetyl-D-glucosamine(anhydrous)N-Acetylmuramyl-tripeptide  (cytosol)
   Genes: WP_093882358.1

15. N-Acetyl-D-glucosamine(anhydrous)N-Acetylmuramyl-tripeptide amidase (AGM3PA)
   N-Acetyl-D-glucosamine(anhydrous)N-Acetylmuramyl-tripeptide + H2O → L-alanine-D-glutamate-meso-2,6-diaminoheptanedioate + N-Acetyl-D-glucosamine(anhydrous)N-Acetylmuramic acid  (cytosol)
   Genes: WP_093884342.1

16. N-Acetyl-D-glucosamine(anhydrous)N-Acetylmuramyl-tripeptide beta -1,4-N-acetylglucosaminidase (AGM3PH)
   N-Acetyl-D-glucosamine(anhydrous)N-Acetylmuramyl-tripeptide + H2O → N-Acetyl-D-glucosamine + 1,6-anhydrous-N-Acetylmuramyl-tripeptide  (cytosol)
   Genes: WP_093883948.1

17. Anhydrous-N-Acetylmuramyl-tripeptide amidase (AM3PA)
   1,6-anhydrous-N-Acetylmuramyl-tripeptide + H2O → L-alanine-D-glutamate-meso-2,6-diaminoheptanedioate + 1,6-anhydrous-N-Acetylmuramate  (cytosol)
   Genes: WP_093884342.1

18. N-Acetyl-D-glucosamine(anhydrous)N-Acetylmuramyl-tetrapeptide beta -1,4-N-acetylglucosaminidase (AGM4PH)
   N-Acetyl-D-glucosamine(anhydrous)N-Acetylmuramyl-tetrapeptide + H2O → N-Acetyl-D-glucosamine + 1,6-anhydrous-N-Acetylmuramyl-tetrapeptide  (cytosol)
   Genes: WP_093883948.1

19. Anhydrous-N-Acetylmuramyl-tetrapeptide amidase (AM4PA)
   1,6-anhydrous-N-Acetylmuramyl-tetrapeptide + H2O → L-alanine-D-glutamate-meso-2,6-diaminoheptanedioate-D-alanine + 1,6-anhydrous-N-Acetylmuramate  (cytosol)
   Genes: WP_093884342.1

20. Anhydrous-N-Acetylmuramyl-tetrapeptide L,D-carboxypeptidase (AM4PCP)
   1,6-anhydrous-N-Acetylmuramyl-tetrapeptide + H2O → D-Alanine + 1,6-anhydrous-N-Acetylmuramyl-tripeptide  (cytosol)
   Genes: WP_093882358.1

21. Murein D,D-endopeptidase (murein4px4p) (periplasm) (MDDEP1pp)
   H2O + Two disacharide linked murein units, tetrapeptide corsslinked tetrapeptide (A2pm->D-ala) (middle of chain) → Two linked disacharide tetrapeptide murein units (uncrosslinked, middle of chain)  (periplasm)

22. Murein lytic transglycosylase (murein4p4p) (periplasm) (MLTGY1pp)
   Two linked disacharide tetrapeptide murein units (uncrosslinked, middle of chain) → 2 N-Acetyl-D-glucosamine(anhydrous)N-Acetylmuramyl-tetrapeptide  (periplasm)
   Genes: WP_093882646.1 or WP_093883269.1 or WP_093883277.1 or WP_093884073.1

23. Murein L,D-endopeptidase (murein3px3p) (periplasm) (MLDEP1pp)
   H2O + Two disacharide linked murein units, tripeptide crosslinked tripeptide (A2pm->A2pm) (middle of chain) → Two linked disacharide tripeptide murein units (uncrosslinked, middle of chain)  (periplasm)
   Genes: WP_093883087.1 or WP_093883282.1 or WP_093883283.1 or WP_093883364.1 or WP_093883367.1 or WP_093884731.1

24. Murein lytic transglycosylase (murein3p3p) (periplasm) (MLTGY3pp)
   Two linked disacharide tripeptide murein units (uncrosslinked, middle of chain) → 2 N-Acetyl-D-glucosamine(anhydrous)N-Acetylmuramyl-tripeptide  (periplasm)
   Genes: WP_093882646.1 or WP_093883269.1 or WP_093883277.1 or WP_093884073.1

25. GlcNAc-anhMurNAc tripeptide transport in via proton symport (periplasm) (AGM3Pt2pp)
   N-Acetyl-D-glucosamine(anhydrous)N-Acetylmuramyl-tripeptide [periplasm] + H+ [periplasm] → N-Acetyl-D-glucosamine(anhydrous)N-Acetylmuramyl-tripeptide [cytosol] + H+ [cytosol]
   Genes: WP_093882801.1

26. Murein L,D-endopeptidase (murein5px3p) (periplasm) (MLDEP2pp)
   H2O + Two disacharide linked murein units, pentapeptide corsslinked tripeptide (A2pm->A2pm) (middle of chain) → Two linked disacharide pentapeptide and tripeptide murein units (uncrosslinked, middle of chain)  (periplasm)
   Genes: WP_093883087.1 or WP_093883282.1 or WP_093883283.1 or WP_093883364.1 or WP_093883367.1 or WP_093884731.1

27. Murein lytic transglycosylase (murein4p3p) (periplasm) (MLTGY2pp)
   Two linked disacharide tetrapeptide and tripeptide murein units (uncrosslinked, middle of chain) → N-Acetyl-D-glucosamine(anhydrous)N-Acetylmuramyl-tripeptide + N-Acetyl-D-glucosamine(anhydrous)N-Acetylmuramyl-tetrapeptide  (periplasm)
   Genes: WP_093882646.1 or WP_093883269.1 or WP_093883277.1 or WP_093884073.1

Genes: WP_093882358.1, WP_093884342.1, WP_093883948.1, WP_093882801.1, WP_093884149.1, WP_093884223.1, WP_093883087.1, WP_093883282.1, WP_093883283.1, WP_093883364.1, WP_093883367.1, WP_093884731.1, WP_093882646.1, WP_093883269.1, WP_093883277.1, WP_093884073.1